Secondary transporters in an organism or community that the file does not name
Subsystem of SRR9206026.asm1 (Gibbons-Lab/2021_microbiome_course_data), a genome-scale metabolic model of an organism or community that the file does not name. It holds 6 reactions and 7 genes.
The model file names no subsystems; reactions are grouped by the subsystem or pathway that their identifiers have in BiGG, VMH, KEGG or MetaCyc, so a group may be only a fragment of its pathway.

1. ABG4t2
   4-aminobenzoate-glutamate [extracellular space] + H+ [extracellular space] → 4-aminobenzoate-glutamate [cytosol] + H+ [cytosol]
   Genes: k141_61_138

2. CAt6
   Calcium [cytosol] + Sodium [extracellular space] ⇌ Calcium [extracellular space] + Sodium [cytosol]
   Genes: k141_32_37

3. GALt2_3
   Beta D-Galactose [extracellular space] + H+ [extracellular space] → Beta D-Galactose [cytosol] + H+ [cytosol]

4. NAt6
   H+ [extracellular space] + Sodium [extracellular space] → H+ [cytosol] + Sodium [cytosol]
   Genes: k141_102_248 or k141_73_42 or k141_89_261

5. D sorbitol transport in via proton symport
   H+ [extracellular space] + D-Sorbitol [extracellular space] → H+ [cytosol] + D-Sorbitol [cytosol]
   Genes: k141_78_46

6. Major Facilitator(MFS) TCDB:2.A.1.14.6
   Sodium [extracellular space] + Phosphate [extracellular space] → Sodium [cytosol] + Phosphate [cytosol]
   Genes: k141_71_111